SRR9274953.asm1 (Gibbons-Lab/2021_microbiome_course_data): Reactions with no subsystem
Organism: an organism or community that the file does not name
49 reactions and 31 genes.

reaction | equation | compartment | EC | gene rule | PMID
Aryl alcohol dehydrogenase | NADH + Phenylacetaldehyde ⇌ NAD+ + Phenylethyl alcohol | cytosol | - | k141_97_1 | -
Phosphoadenylyl selenate reductase  thioredoxin | 3'-Phosphoadenylylselenate + Reduced thioredoxin → 2 H+ + Adenosine 3',5'-bisphosphate + Selenite + Oxidized thioredoxin | cytosol | - | k141_1111_2 | -
Phosphomethylpyrimidine synthase | 5-amino-1-(5-phospho-D-ribosyl)imidazole + S-Adenosyl-L-methionine → 4-Amino-2-methyl-5-phosphomethylpyrimidine + Carbon monoxide + 5'-Deoxyadenosine + Formate + H+ + L-Methionine | cytosol | - | k141_600_14 | -
4-amino-5-hydroxymethyl-2-methylpyrimidine 5-phosphotransferase (ATP) | 4-Amino-2-methyl-5-phosphomethylpyrimidine + ATP → 2-Methyl-4-amino-5-hydroxymethylpyrimidine diphosphate + ADP + H+ | cytosol | - | - | -
Biomass reaction | 0.000223 10-Formyltetrahydrofolate + 0.513689 L-Alanine + 0.000223 S-Adenosyl-L-methionine + 0.295792 L-Arginine + 0.241055 L-Asparagine + 0.241055 L-Aspartate + 54.1248 ATP + 0.005205 Calcium + 0.005205 Chloride + 0.000576 CoA + 0.0001 Co2+ + 0.133508 CTP + 0.000709 Copper + 0.09158 L-Cysteine + 0.026166 DATP + 0.027017 DCTP + 0.027017 DGTP + 0.026166 DTTP + 0.000223 FAD + 0.006715 Fe2+ + 0.007808 Iron (Fe3+) + 0.26316 L-Glutamine + 0.26316 L-Glutamate + 0.612638 Glycine + 0.215096 GTP + 48.6015 H2O + 0.094738 L-Histidine + 0.290529 L-Isoleucine + 0.195193 Potassium + 0.450531 L-Leucine + 0.343161 L-Lysine + 0.153686 L-Methionine + 0.008675 Magnesium + 0.000223 5,10-Methylenetetrahydrofolate + 0.000691 Manganese + 0.0001 Menaquinol 8 + 0.001831 NAD+ + 0.000447 NADP+ + 0.185265 L-Phenylalanine + 0.221055 L-Proline + 0.000223 Pyridoxal 5'-phosphate + 0.000223 Riboflavin C17H20N4O6 + 0.215792 L-Serine + 0.004338 Sulfate + 0.000223 5,6,7,8-Tetrahydrofolate + 0.000223 Thiamine diphosphate + 0.253687 L-Threonine + 0.056843 L-Tryptophan + 0.137896 L-Tyrosine + 0.1 Undecaprenyl-diphospho-N-acetylmuramoyl-(N-acetylglucosamine)-L-ala-D-glu-meso-2,6-diaminopimeloyl-D-ala-D-ala + 0.144104 UTP + 0.423162 L-Valine + 0.000341 Zinc → 53.95 ADP + 53.95 H+ + 53.9457 Phosphate + 0.773903 Diphosphate | cytosol | - | - | -
Phosphoribosylaminoimidazole carboxylase | 5-amino-1-(5-phospho-D-ribosyl)imidazole + ATP + CO2 + H2O → 5-Carboxyamino-1-(5-phospho-D-ribosyl)imidazole + ADP + 2 H+ + Phosphate | cytosol | - | k141_473_150 | -
Phosphoribosylaminoimidazole carboxymutase | 5-Carboxyamino-1-(5-phospho-D-ribosyl)imidazole → 5-amino-1-(5-phospho-D-ribosyl)imidazole-4-carboxylate | cytosol | - | k141_473_151 | -
Alcohol dehydrogenase  forward rxn  ethanol   acetaldehyde | Ethanol + Pyrroloquinoline-quinone → Acetaldehyde + Reduced pyrroloquinoline-quinone | periplasm | - | - | -
Anthranilate synthase (NH3) | Chorismate + Ammonia → Anthranilate + H2O + Pyruvate | cytosol | - | k141_1125_69 and k141_986_34 | -
Pyruvate acetaldehydetransferase (decarboxylating) | 2 H+ + Pyruvate + Thiamine diphosphate → 2-(alpha-Hydroxyethyl)thiamine diphosphate + CO2 | cytosol | - | k141_822_11 and k141_822_12 | -
2-aceto-2-hydroxybutanoate synthase | 2-(alpha-Hydroxyethyl)thiamine diphosphate + 2-Oxobutanoate → (S)-2-Aceto-2-hydroxybutanoate + H+ + Thiamine diphosphate | cytosol | - | k141_822_11 and k141_822_12 | -
PDC | 2-(alpha-Hydroxyethyl)thiamine diphosphate ⇌ Acetaldehyde + Thiamine diphosphate | cytosol | - | - | -
Acetolactate synthase | 2-(alpha-Hydroxyethyl)thiamine diphosphate + Pyruvate → (S)-2-Acetolactate + H+ + Thiamine diphosphate | cytosol | - | k141_822_11 and k141_822_12 | -
L-asparaginase | L-Asparagine + H2O → L-Aspartate + H+ + Ammonia | cytosol | - | k141_473_164 | -
L-aspartate oxidase (deaminating; oxaloacetate) | L-Aspartate + H2O + O2 → Hydrogen peroxide + H+ + Ammonia + Oxaloacetate | cytosol | - | k141_507_73 | -
Creatinine amidohydrolase | Creatinine + H2O → Creatine cytosol | cytosol | 3.5.2.10 | k141_855_76 | -
CTP synthase (NH3) | ATP + Ammonia + UTP → ADP + CTP + H+ + Phosphate | cytosol | - | k141_943_27 | -
Cysteine lyase (nadph) | L-Cysteine + H+ + NADPH → L-Alanine + Hydrogen sulfide + NADP+ | cytosol | - | k141_943_22 | -
DCMP deaminase | DCMP + H2O → DUMP + Ammonia | cytosol | - | - | -
FGFT | N2-Formyl-N1-(5-phospho-D-ribosyl)glycinamide + 2 H+ + 5,6,7,8-Tetrahydrofolate → N1-(5-Phospho-D-ribosyl)glycinamide + H2O + 5,10-Methenyltetrahydrofolate | cytosol | - | k141_473_125 | -
Flavodoxin reductase (NADPH) | Flavodoxin (oxidized) - obsolete + H+ + NADPH → Flavodoxin (reduced) - obsolete + NADP+ | cytosol | 1.19.1.1 | - | -
Fumarate reductase NADH | Fumarate + H+ + NADH → NAD+ + Succinate | cytosol | - | k141_75_2 | -
Aldose 1 epimerase | D-Galactose ⇌ Alpha D galactose | cytosol | - | - | -
Galactokinase | Alpha D galactose + ATP → ADP + Alpha-D-Galactose 1-phosphate + H+ | cytosol | - | k141_427_19 | -
Glutamine synthetase | ATP + L-Glutamate + Ammonia → ADP + L-Glutamine + Phosphate | cytosol | - | k141_473_101 | -
Glutamyl tRNA synthetase | ATP + L-Glutamate + TRNA (Glu) → AMP + L-Glutamyl-tRNA(Glu) + Diphosphate | cytosol | - | k141_952_2 | -
Glycine oxidase | Glycine + H2O + O2 → Glyoxylate + Hydrogen peroxide + H+ + Ammonia | cytosol | - | k141_473_80 | -
Glutaredoxin reductase | Glutaredoxin (oxidized) + 2 Reduced glutathione → Glutaredoxin (reduced) + Oxidized glutathione | cytosol | 1.8.4.2 | - | -
Carboxylic acid dissociation | H+ + Bicarbonate ⇌ Carbonic acid | cytosol | - | none (spontaneous) | -
Histidinol dehydrogenase | L-Histidinol + NAD+ → 2 H+ + L-Histidinal + NADH | cytosol | - | k141_220_4 | -
Histidinal dehydrogenase | H2O + L-Histidinal + NAD+ → H+ + L-Histidine + NADH | cytosol | - | k141_220_4 | -
2C-methyl-D-erythritol 2,4 cyclodiphosphate dehydratase (FRDX) | 2-C-methyl-D-erythritol 2,4-cyclodiphosphate + 2 Reduced ferredoxin + H+ → 2 Oxidized ferredoxin + 1-hydroxy-2-methyl-2-(E)-butenyl 4-diphosphate + H2O | cytosol | - | k141_600_30 | -
NADH peroxidase | Hydrogen peroxide + H+ + NADH → 2 H2O + NAD+ | cytosol | 1.11.1.1 | k141_1125_50 or k141_930_21 or (k141_1125_50 and k141_1125_51) | -
NADH oxidase | H+ + NADH + O2 → Hydrogen peroxide + NAD+ | cytosol | 1.6.3.1, 1.6.3.3 | k141_930_21 | -
Prenyl transferase | Farnesyl diphosphate + 4 Isopentenyl diphosphate → All-trans-Heptaprenyl diphosphate + 4 Diphosphate | cytosol | - | k141_152_27 | -
L-threonine deaminase | L-Threonine → 2-Oxobutanoate + H+ + Ammonia | cytosol | - | k141_123_33 | -
Tryptophan synthase | C'-(3-Indolyl)-glycerol 3-phosphate → Glyceraldehyde 3-phosphate + Indole | cytosol | - | k141_500_16 and k141_500_17 | -
Tryptophan synthase | Indole + L-Serine ⇌ H2O + L-Tryptophan | cytosol | - | k141_500_16 and k141_500_17 | -
Aromatic amino acid aminotransferase phenylalanine | Indolepyruvate + L-Phenylalanine ⇌ Phenylpyruvate + L-Tryptophan | cytosol | - | k141_1125_29 | -
Aromatic amino acid aminotransferase phenylalanine | 4-Methyl-2-oxopentanoate + L-Phenylalanine ⇌ L-Leucine + Phenylpyruvate | cytosol | - | k141_1125_29 | -
Aromatic amino acid aminotransferase tryptophan | 4-Methyl-2-oxopentanoate + L-Tryptophan ⇌ Indolepyruvate + L-Leucine | cytosol | - | k141_1125_29 | -
Aromatic amino acid aminotransferase tryptophan | (S)-3-Methyl-2-oxopentanoate + L-Tryptophan ⇌ L-Isoleucine + Indolepyruvate | cytosol | - | k141_1125_29 | -
Aromatic amino acid aminotransferase phenylalanine | (S)-3-Methyl-2-oxopentanoate + L-Phenylalanine ⇌ L-Isoleucine + Phenylpyruvate | cytosol | - | k141_1125_29 | -
Aromatic amino acid aminotransferase tyrosine | (S)-3-Methyl-2-oxopentanoate + L-Tyrosine ⇌ 3-(4-Hydroxyphenyl)pyruvate + L-Isoleucine | cytosol | - | k141_1125_29 | -
Aromatic amino acid aminotransferase tyrosine | 4-Methyl-2-oxopentanoate + L-Tyrosine ⇌ 3-(4-Hydroxyphenyl)pyruvate + L-Leucine | cytosol | - | k141_1125_29 | -
Aromatic amino acid aminotransferase tyrosine | Phenylpyruvate + L-Tyrosine ⇌ 3-(4-Hydroxyphenyl)pyruvate + L-Phenylalanine | cytosol | - | k141_1125_29 | -
Aromatic amino acid aminotransferase tyrosine | Indolepyruvate + L-Tyrosine ⇌ 3-(4-Hydroxyphenyl)pyruvate + L-Tryptophan | cytosol | - | k141_1125_29 | -
L-phenylalanine oxidoreductase (decarboxylating) | O2 + L-Phenylalanine → CO2 + H2O + 2 Phenylacetamide | cytosol | - | - | -
Amidase | H2O + 2 Phenylacetamide → H+ + Ammonia + Phenylacetic acid | cytosol | - | k141_822_111 | -